Model Exported from COBRA Toolbox (arendma/COMMIT): Fatty acid metabolism
Organism: Chlamydomonas reinhardtii
46 reactions and 25 genes.

reaction | equation | compartment | EC | gene rule | PMID
AACP1819ZS: long-chain-fatty-acid-[acyl-carrier-protein] ligase (18:1(9Z)) | acyl carrier protein + ATP + octadecenoate (18:1(9Z)) → AMP + H+ + cis-octadec-9-enoyl-[acyl-carrier protein] ((9Z)-n-C18:1) + Diphosphate | chloroplast | - | Cre13.g577100.t1.2 and Cre06.g299800.t1.2 | -
AACPS1: long-chain-fatty-acid-[acyl-carrier-protein] ligase (14:0) | acyl carrier protein + ATP + tetradecanoate (n-C14:0) → AMP + H+ + Myristoyl-ACP (n-C14:0ACP) + Diphosphate | chloroplast | 6.2.1.20 | Cre13.g577100.t1.2 and Cre06.g299800.t1.2 | -
AACPS3: long-chain-fatty-acid-[acyl-carrier-protein] ligase (16:0) | acyl carrier protein + ATP + Hexadecanoate (n-C16:0) → AMP + H+ + Palmitoyl-ACP (n-C16:0ACP) + Diphosphate | chloroplast | 6.2.1.20 | Cre13.g577100.t1.2 and Cre06.g299800.t1.2 | -
AACPS4: long-chain-fatty-acid-[acyl-carrier-protein] ligase (16:1(9Z)) | acyl carrier protein + ATP + Hexadecenoate (16:1(9Z)) → AMP + H+ + cis-hexadec-9-enoyl-[acyl-carrier protein] ((9Z)-n-C16:1) + Diphosphate | chloroplast | - | Cre13.g577100.t1.2 and Cre06.g299800.t1.2 | -
AACPS5: long-chain-fatty-acid-[acyl-carrier-protein] ligase (18:1(11Z)) | acyl carrier protein + ATP + octadecenoate (18:1(11Z)) → AMP + H+ + cis-octadec-11-enoyl-[acyl-carrier protein] ((11Z)-n-C18:1) + Diphosphate | chloroplast | - | Cre13.g577100.t1.2 and Cre06.g299800.t1.2 | -
AACPS6: long-chain-fatty-acid-[acyl-carrier-protein] ligase (18:0) | acyl carrier protein + ATP + octadecanoate (n-C18:0) → AMP + H+ + Octadecanoyl-ACP (n-C18:0ACP) + Diphosphate | chloroplast | 6.2.1.20 | Cre13.g577100.t1.2 and Cre06.g299800.t1.2 | -
ACOA160OR: Palmitoyl-CoA:oxygen 2-oxidoreductase | FAD + Palmitoyl-CoA (n-C16:0CoA) → FADH2 + trans-Hexadec-2-enoyl-CoA | glyoxysome | 1.3.3.6, 1.3.8.7, 1.3.8.8 | Cre16.g687350.t1.2 or Cre16.g689050.t1.1 or Cre16.g695100.t1.1 or Cre05.g232002.t1.1 or Cre05.g232002.t2.1 or Cre11.g467350.t1.2 or Cre16.g675850.t1.2 | -
ECOAH7: (S)-3-Hydroxyhexadecanoyl-CoA hydro-lyase | H2O + trans-Hexadec-2-enoyl-CoA ⇌ (S)-3-Hydroxyhexadecanoyl-CoA | glyoxysome | 4.2.1.17, 4.2.1.74 | Cre06.g308100.t1.2 | -
HACD7: (S)-3-Hydroxyhexadecanoyl-CoA:NAD oxidoreductase | (S)-3-Hydroxyhexadecanoyl-CoA + NAD+ ⇌ 3-Oxohexadecanoyl-CoA + H+ + NADH | glyoxysome | 1.1.1.211, 1.1.1.35 | Cre16.g695050.t1.2 or Cre06.g308100.t1.2 | -
ACACT7: myristoyl-CoA:acetylCoA C-myristoyltransferase | 3-Oxohexadecanoyl-CoA + CoA ⇌ Acetyl-CoA + Tetradecanoyl-CoA (n-C14:0CoA) | glyoxysome | - | Cre17.g723650.t1.2 | -
ACACT1: Acetyl-CoA:acetyl-CoA C-acetyltransferase | Acetoacetyl-CoA + CoA ⇌ 2 Acetyl-CoA | glyoxysome | - | Cre02.g146050.t1.2 | -
ACACT2: butanoyl-CoA:acetyl-CoA C-butanoyltransferase | 3-Oxohexanoyl-CoA + CoA ⇌ Acetyl-CoA + Butanoyl-CoA | glyoxysome | 2.3.1.16, 2.3.1.9 | Cre17.g723650.t1.2 or Cre02.g146050.t1.2 | -
ACACT3: Hexanoyl-CoA:acetyl-CoA C-acyltransferase | 3-Oxooctanoyl-CoA + CoA ⇌ Acetyl-CoA + Hexanoyl-CoA (n-C6:0CoA) | glyoxysome | 2.3.1.9 | Cre17.g723650.t1.2 | -
ACACT4: Octanoyl-CoA:acetyl-CoA C-acyltransferase | 3-Oxodecanoyl-CoA + CoA ⇌ Acetyl-CoA + Octanoyl-CoA (n-C8:0CoA) | glyoxysome | - | Cre17.g723650.t1.2 | -
ACACT5: Decanoyl-CoA:acetyl-CoA C-acyltransferase | 3-Oxododecanoyl-CoA + CoA ⇌ Acetyl-CoA + Decanoyl-CoA (n-C10:0CoA) | glyoxysome | - | Cre17.g723650.t1.2 | -
ACACT6: Lauroyl-CoA:acetyl-CoA C-acyltransferase | 3-Oxotetradecanoyl-CoA + CoA ⇌ Acetyl-CoA + Dodecanoyl-CoA (n-C12:0CoA) | glyoxysome | - | Cre17.g723650.t1.2 | -
ACOA120OR: Lauroyl-CoA:(acceptor) 2,3-oxidoreductase | Dodecanoyl-CoA (n-C12:0CoA) + FAD → trans-Dodec-2-enoyl-CoA + FADH2 | glyoxysome | 1.3.3.6, 1.3.8.7, 1.3.8.8 | Cre16.g687350.t1.2 or Cre16.g689050.t1.1 or Cre16.g695100.t1.1 or Cre05.g232002.t1.1 or Cre05.g232002.t2.1 or Cre11.g467350.t1.2 or Cre16.g675850.t1.2 | -
ECOAH5: (S)-3-Hydroxydodecanoyl-CoA hydro-lyase | trans-Dodec-2-enoyl-CoA + H2O ⇌ (S)-3-Hydroxydodecanoyl-CoA | glyoxysome | 4.2.1.17, 4.2.1.74 | Cre06.g308100.t1.2 | -
HACD5: (S)-3-hydroxydodecanoyl-CoA:NAD oxidoreductase | (S)-3-Hydroxydodecanoyl-CoA + NAD+ ⇌ 3-Oxododecanoyl-CoA + H+ + NADH | glyoxysome | 1.1.1.211, 1.1.1.35 | Cre16.g695050.t1.2 or Cre06.g308100.t1.2 | -
ACOA100OR: Decanoyl-CoA:(acceptor) 2,3-oxidoreductase | Decanoyl-CoA (n-C10:0CoA) + FAD → trans-Dec-2-enoyl-CoA + FADH2 | glyoxysome | 1.3.99.3 | Cre16.g687350.t1.2 or Cre16.g689050.t1.1 or Cre16.g695100.t1.1 or Cre05.g232002.t1.1 or Cre05.g232002.t2.1 or Cre11.g467350.t1.2 or Cre16.g675850.t1.2 | -
ECOAH4: (S)-Hydroxydecanoyl-CoA hydro-lyase | trans-Dec-2-enoyl-CoA + H2O ⇌ (S)-3-Hydroxydecanoyl-CoA | glyoxysome | 4.2.1.17, 4.2.1.74 | Cre06.g308100.t1.2 | -
HACD4: (S)-hydroxydecanoyl-CoA:NAD oxidoreductase | (S)-3-Hydroxydecanoyl-CoA + NAD+ ⇌ 3-Oxodecanoyl-CoA + H+ + NADH | glyoxysome | 1.1.1.211, 1.1.1.35 | Cre16.g695050.t1.2 or Cre06.g308100.t1.2 | -
ACOA80OR: Octanoyl-CoA:oxygen 2-oxidoreductase | FAD + Octanoyl-CoA (n-C8:0CoA) → FADH2 + trans-Oct-2-enoyl-CoA | glyoxysome | 1.3.3.6, 1.3.8.7, 1.3.8.8 | Cre16.g687350.t1.2 or Cre16.g689050.t1.1 or Cre16.g695100.t1.1 or Cre05.g232002.t1.1 or Cre05.g232002.t2.1 or Cre11.g467350.t1.2 or Cre16.g675850.t1.2 | -
ECOAH3: (S)-Hydroxyoctanoyl-CoA hydro-lyase | H2O + trans-Oct-2-enoyl-CoA ⇌ (S)-3-Hydroxyoctanoyl-CoA | glyoxysome | 4.2.1.17, 4.2.1.74 | Cre06.g308100.t1.2 | -
HACD3: (S)-hydroxyoctanoyl-CoA:NAD oxidoreductase | (S)-3-Hydroxyoctanoyl-CoA + NAD+ ⇌ 3-Oxooctanoyl-CoA + H+ + NADH | glyoxysome | 1.1.1.211, 1.1.1.35 | Cre16.g695050.t1.2 or Cre06.g308100.t1.2 | -
ACOA60OR: Hexanoyl-CoA:(acceptor) 2,3-oxidoreductase | FAD + Hexanoyl-CoA (n-C6:0CoA) → FADH2 + trans-Hex-2-enoyl-CoA | glyoxysome | 1.3.99.3 | Cre16.g687350.t1.2 or Cre16.g689050.t1.1 or Cre16.g695100.t1.1 or Cre05.g232002.t1.1 or Cre05.g232002.t2.1 or Cre11.g467350.t1.2 or Cre16.g675850.t1.2 | -
ECOAH2: (S)-Hydroxyhexanoyl-CoA hydro-lyase | H2O + trans-Hex-2-enoyl-CoA ⇌ (S)-3-Hydroxyhexanoyl-CoA | glyoxysome | 4.2.1.17, 4.2.1.74 | Cre06.g308100.t1.2 | -
HACD2: (S)-hydroxyhexanoyl-CoA:NAD oxidoreductase | (S)-3-Hydroxyhexanoyl-CoA + NAD+ ⇌ 3-Oxohexanoyl-CoA + H+ + NADH | glyoxysome | 1.1.1.211, 1.1.1.35 | Cre16.g695050.t1.2 or Cre06.g308100.t1.2 | -
ACOA40OR: Butanoyl-CoA:oxygen 2-oxidoreductase | Butanoyl-CoA + FAD → Crotonoyl-CoA + FADH2 | glyoxysome | 1.3.3.6, 1.3.8.1, 1.3.8.7 | Cre16.g687350.t1.2 or Cre16.g689050.t1.1 or Cre16.g695100.t1.1 or Cre05.g232002.t1.1 or Cre05.g232002.t2.1 or Cre11.g467350.t1.2 or Cre16.g675850.t1.2 | -
ECOAH1: (S)-3-Hydroxybutanoyl-CoA hydro-lyase | Crotonoyl-CoA + H2O ⇌ (S)-3-Hydroxybutanoyl-CoA | glyoxysome | 4.2.1.150, 4.2.1.17, 4.2.1.55 | Cre06.g308100.t1.2 | -
HACD1: (S)-3-Hydroxybutanoyl-CoA:NAD oxidoreductase | (S)-3-Hydroxybutanoyl-CoA + NAD+ ⇌ Acetoacetyl-CoA + H+ + NADH | glyoxysome | 1.1.1.35 | Cre16.g695050.t1.2 or Cre06.g308100.t1.2 | -
ACOA140OR: Tetradecanoyl-CoA:(acceptor) 2,3-oxidoreductase | FAD + Tetradecanoyl-CoA (n-C14:0CoA) → FADH2 + trans-Tetradec-2-enoyl-CoA | glyoxysome | 1.3.3.6, 1.3.8.7, 1.3.8.8 | Cre16.g687350.t1.2 or Cre16.g689050.t1.1 or Cre16.g695100.t1.1 or Cre05.g232002.t1.1 or Cre05.g232002.t2.1 or Cre11.g467350.t1.2 or Cre16.g675850.t1.2 | -
ECOAH6: (S)-3-Hydroxytetradecanoyl-CoA hydro-lyase | H2O + trans-Tetradec-2-enoyl-CoA ⇌ (S)-3-Hydroxytetradecanoyl-CoA | glyoxysome | 4.2.1.17, 4.2.1.74 | Cre06.g308100.t1.2 | -
HACD6: (S)-3-Hydroxytetradecanoyl-CoA:NAD oxidoreductase | (S)-3-Hydroxytetradecanoyl-CoA + NAD+ ⇌ 3-Oxotetradecanoyl-CoA + H+ + NADH | glyoxysome | 1.1.1.211, 1.1.1.35 | Cre16.g695050.t1.2 or Cre06.g308100.t1.2 | -
CACOAL: Coniferonic acid:CoA ligase (AMP-forming) | ATP + coniferonic acid (18:4(5Z,9Z,12Z,15Z)) + CoA → AMP + coniferonyl-coa + H+ + Diphosphate | cytosol | - | Cre12.g507400.t1.2 or Cre13.g566650.t1.2 or Cre13.g566650.t2.1 or Cre03.g182050.t1.2 or Cre03.g211745.t1.1 or Cre13.g586000.t1.2 or Cre12.g500715.t1.2 | -
FACOAL160: Palmitate:CoA ligase (AMP-forming) | ATP + CoA + Hexadecanoate (n-C16:0) → AMP + Palmitoyl-CoA (n-C16:0CoA) + Diphosphate | cytosol | 6.2.1.3 | Cre12.g507400.t1.2 or Cre13.g566650.t1.2 or Cre13.g566650.t2.1 or Cre03.g182050.t1.2 or Cre03.g211745.t1.1 or Cre13.g586000.t1.2 or Cre12.g500715.t1.2 | -
LNLCCOAL: Linoleic acid:CoA ligase (AMP-forming) | ATP + CoA + linoleic acid (all cis C18:2) n-6 → AMP + linoleic coenzyme A + Diphosphate | cytosol | - | Cre12.g507400.t1.2 or Cre13.g566650.t1.2 or Cre13.g566650.t2.1 or Cre03.g182050.t1.2 or Cre03.g211745.t1.1 or Cre13.g586000.t1.2 or Cre12.g500715.t1.2 | -
LNLNCACOAL: alpha-Linolenic acid:CoA ligase (AMP-forming) | ATP + CoA + alpha-Linolenic acid, C18:3, n-3 → AMP + alpha-Linolenoyl-CoA + Diphosphate | cytosol | - | Cre12.g507400.t1.2 or Cre13.g566650.t1.2 or Cre13.g566650.t2.1 or Cre03.g182050.t1.2 or Cre03.g211745.t1.1 or Cre13.g586000.t1.2 or Cre12.g500715.t1.2 | -
LNLNCGCOAL: gamma-Linolenic acid:CoA ligase (AMP-forming) | ATP + CoA + gamma-linolenic acid → AMP + gamma-linolenoyl-CoA + Diphosphate | cytosol | - | Cre12.g507400.t1.2 or Cre13.g566650.t1.2 or Cre13.g566650.t2.1 or Cre03.g182050.t1.2 or Cre03.g211745.t1.1 or Cre13.g586000.t1.2 or Cre12.g500715.t1.2 | -
PACOAL: Pinolenic acid:CoA ligase (AMP-forming) | ATP + CoA + pinolenic acid (18:3(5Z,9Z,12Z)) → AMP + pinolenyl-coa + Diphosphate | cytosol | - | Cre12.g507400.t1.2 or Cre13.g566650.t1.2 or Cre13.g566650.t2.1 or Cre03.g182050.t1.2 or Cre03.g211745.t1.1 or Cre13.g586000.t1.2 or Cre12.g500715.t1.2 | -
CYTP450Rh: cytochrome P-450 reductase, chloroplast | Oxidized flavoprotein (cytochrome P-450) + H+ + NADPH ⇌ Reduced flavoprotein (cytochrome P-450) + NADP+ | chloroplast | 1.6.2.4 | Cre01.g039350.t1.2 | -
FAH120: fatty acid omega-hydroxylase (12:0) | Reduced flavoprotein (cytochrome P-450) + Dodecanoate (n-C12:0) + O2 → Oxidized flavoprotein (cytochrome P-450) + H2O + omega hydroxy dodecanoate (n-C12:0) | chloroplast | - | (Cre03.g153900.t1.2 and Cre04.g217945.t1.1) or (Cre03.g153900.t1.2 and Cre04.g217945.t2.1) or (Cre03.g153900.t1.2 and Cre04.g217945.t3.1) | -
FAH140: fatty acid omega-hydroxylase (14:0) | Reduced flavoprotein (cytochrome P-450) + O2 + tetradecanoate (n-C14:0) → Oxidized flavoprotein (cytochrome P-450) + H2O + omega hydroxy tetradecanoate (n-C14:0) | chloroplast | - | (Cre03.g153900.t1.2 and Cre04.g217945.t1.1) or (Cre03.g153900.t1.2 and Cre04.g217945.t2.1) or (Cre03.g153900.t1.2 and Cre04.g217945.t3.1) | -
FAH160: fatty acid omega-hydroxylase (16:0) | Reduced flavoprotein (cytochrome P-450) + Hexadecanoate (n-C16:0) + O2 → Oxidized flavoprotein (cytochrome P-450) + H2O + omega hydroxy hexadecanoate (n-C16:0) | chloroplast | - | (Cre03.g153900.t1.2 and Cre04.g217945.t1.1) or (Cre03.g153900.t1.2 and Cre04.g217945.t2.1) or (Cre03.g153900.t1.2 and Cre04.g217945.t3.1) | -
FAH1819Z: fatty acid omega-hydroxylase (18:1(9Z)) | Reduced flavoprotein (cytochrome P-450) + O2 + octadecenoate (18:1(9Z)) → Oxidized flavoprotein (cytochrome P-450) + H2O + omega hydroxy octadecenoate (18:1(9Z)) | chloroplast | - | (Cre03.g153900.t1.2 and Cre04.g217945.t1.1) or (Cre03.g153900.t1.2 and Cre04.g217945.t2.1) or (Cre03.g153900.t1.2 and Cre04.g217945.t3.1) | -
FAH1829Z12Z: fatty acid omega-hydroxylase (18:2(9Z,12Z)) | Reduced flavoprotein (cytochrome P-450) + linoleic acid (all cis C18:2) n-6 + O2 → Oxidized flavoprotein (cytochrome P-450) + H2O + omega hydroxy linoleate (18:2(9Z,12Z)) | chloroplast | - | (Cre03.g153900.t1.2 and Cre04.g217945.t1.1) or (Cre03.g153900.t1.2 and Cre04.g217945.t2.1) or (Cre03.g153900.t1.2 and Cre04.g217945.t3.1) | -

Genes: Cre02.g146050.t1.2, Cre17.g723650.t1.2, Cre01.g039350.t1.2, Cre06.g308100.t1.2, Cre16.g695050.t1.2, Cre13.g577100.t1.2, Cre06.g299800.t1.2, Cre16.g687350.t1.2, Cre16.g689050.t1.1, Cre16.g695100.t1.1, Cre05.g232002.t1.1, Cre05.g232002.t2.1, Cre11.g467350.t1.2, Cre16.g675850.t1.2, Cre12.g507400.t1.2, Cre13.g566650.t1.2, Cre13.g566650.t2.1, Cre03.g182050.t1.2, Cre03.g211745.t1.1, Cre13.g586000.t1.2, Cre12.g500715.t1.2, Cre03.g153900.t1.2, Cre04.g217945.t1.1, Cre04.g217945.t2.1, Cre04.g217945.t3.1